Fructose and mannose metabolism in Streptococcus infantis ATCC 700779
Subsystem of AGORA2 Streptococcus infantis ATCC 700779, a genome-scale metabolic model of Streptococcus infantis ATCC 700779, version 2.01. It holds 7 reactions and 7 genes.

reaction | equation | compartment | EC | gene rule | PMID
Fucokinase | ATP + L-fucose => ADP + L-Fucose 1-phosphate + proton | cytosol | 2.7.1.52 | g.3632.peg.1572 | -
Mannose-6-Phosphate Isomerase | D-Mannose 6-phosphate <=> D-Fructose 6-phosphate | cytosol | 5.3.1.8 | g.3632.peg.983 | -
xylose isomerase | D-glucose <=> D-Fructose | cytosol | 5.3.1.5 | g.3632.peg.1331 | -
Hexokinase (D-Fructose:ATP) | ATP + D-Fructose => ADP + D-Fructose 6-phosphate + proton | cytosol | 2.7.1.1, 2.7.1.4 | g.3632.peg.960 | -
Ketohexokinase | ATP + D-Fructose => ADP + D-Fructose 1-phosphate + proton | cytosol | 2.7.1.3 | g.3632.peg.914 | -
D-Fructose 1-Phosphate D-Glyceraldehyde-3-Phosphate-Lyase | D-Fructose 1-phosphate <=> Dihydroxyacetone phosphate + D-Glyceraldehyde | cytosol | 4.1.2.13 | g.3632.peg.996 | -
Triokinase | ATP + D-Glyceraldehyde => ADP + Glyceraldehyde 3-phosphate + proton | cytosol | 2.7.1.28 | g.3632.peg.617 | -